Amino sugar and nucleotide sugar metabolism in an organism or community that the file does not name
Subsystem of MEint3163 (celawson87/reverseEcology), a genome-scale metabolic model of an organism or community that the file does not name. It holds 4 reactions and 5 genes.
The model file names no subsystems; reactions are grouped by the subsystem or pathway that their identifiers have in BiGG, VMH, KEGG or MetaCyc, so a group may be only a fragment of its pathway.

1. Phosphoenolpyruvate:UDP-N-acetyl-D-glucosamine (rxn00461_c), EC 2.5.1.7
   UDP-N-acetylglucosamine + Phosphoenolpyruvate ⇌ Phosphate + H+ + UDP-N-acetylglucosamine enolpyruvate  (cytosol)
   Genes: MEint3163_CDS_3484

2. UDP-N-acetylmuramate:NADP+ oxidoreductase (rxn02285_c), EC 1.1.1.158, 1.3.1.98
   NADP + UDP-MurNAc ⇌ NADPH + H+ + UDP-N-acetylglucosamine enolpyruvate  (cytosol)
   Genes: MEint3163_CDS_3362

3. UDP-N-acetyl-D-glucosamine 4-epimerase (rxn00295_c), EC 5.1.3.2, 5.1.3.7
   UDP-N-acetylglucosamine ⇌ UDP-N-acetyl-D-galactosamine  (cytosol)
   Genes: MEint3163_CDS_2295 or MEint3163_CDS_2089

4. D-Glucosamine 1-phosphate 1,6-phosphomutase (rxn01485_c), EC 5.4.2.10
   D-Glucosamine1-phosphate ⇌ D-Glucosamine phosphate  (cytosol)
   Genes: MEint3163_CDS_3603